Pyruvate metabolism in Lactobacillus johnsonii
Subsystem of Lactobacillus johnsonii strain W1 (Tjmoutinho/Lactobacillus), a genome-scale metabolic model of Lactobacillus johnsonii. It holds 7 reactions and 9 genes.
The model file names no subsystems; reactions are grouped by the subsystem or pathway that their identifiers have in BiGG, VMH, KEGG or MetaCyc, so a group may be only a fragment of its pathway.

1. (R)-Lactate:ferricytochrome-c 2-oxidoreductase (rxn00146_c), EC 1.1.2.4
   2 Cytochrome c3+ + D-Lactate ⇌ Pyruvate + 2 H+ + 2 Cytochrome c2+  (cytosol)
   Genes: 33959_._153_._peg_._1859

2. Pyruvate:oxygen 2-oxidoreductase (phosphorylating) (rxn00152_c), EC 1.2.3.3
   O2 + Phosphate + Pyruvate + H+ → CO2 + H2O2 + Acetylphosphate  (cytosol)
   Genes: 33959_._153_._peg_._827

3. (R)-Lactate:NAD+ oxidoreductase (rxn00500_c), EC 1.1.1.28
   NAD + D-Lactate ⇌ NADH + Pyruvate + H+  (cytosol)
   Genes: 33959_._153_._peg_._1859 or 33959_._153_._peg_._1859

4. (S)-Lactate:ferricytochrome-c 2-oxidoreductase (rxn00145_c), EC 1.1.2.3
   2 Cytochrome c3+ + L-Lactate ⇌ Pyruvate + 2 H+ + 2 Cytochrome c2+  (cytosol)
   Genes: 33959_._153_._peg_._1354 or 33959_._153_._peg_._1988 or 33959_._153_._peg_._208 or 33959_._153_._peg_._854

5. phosphate:oxaloacetate carboxy-lyase (adding phosphate;phosphoenolpyruvate-forming) (rxn00251_c), EC 4.1.1.31
   Phosphate + Oxaloacetate + H+ ⇌ H2O + CO2 + Phosphoenolpyruvate  (cytosol)
   Genes: 33959_._153_._peg_._71

6. oxaloacetate carboxy-lyase (pyruvate-forming) (rxn00162_c), EC 1.1.1.38, 1.1.1.40, 4.1.1.112
   Oxaloacetate + H+ → CO2 + Pyruvate  (cytosol)
   Genes: 33959_._153_._peg_._15

7. (S)-lactate acetaldehyde-lyase (formate-forming) (rxn00542_c), EC 4.1.2.36
   L-Lactate ⇌ Formate + Acetaldehyde  (cytosol)
   Genes: 33959_._153_._peg_._1438

Genes: 33959_._153_._peg_._827, 33959_._153_._peg_._1859, 33959_._153_._peg_._71, 33959_._153_._peg_._15, 33959_._153_._peg_._1354, 33959_._153_._peg_._1988, 33959_._153_._peg_._208, 33959_._153_._peg_._854, 33959_._153_._peg_._1438